One subsystem of Generated from BioCyc Pathway/Genome Database (djinnome/ecol316435-wgscyc), a genome-scale metabolic model of an organism or community that the file does not name: 8 reactions.
The model file names no subsystems; reactions are grouped by the subsystem or pathway that their identifiers have in BiGG, VMH, KEGG or MetaCyc, so a group may be only a fragment of its pathway.

1. D-Galacturonate ketol-isomerase
   D-galacturonate: -> D-tagaturonate: C6H9O7  (CCO-CYTOSOL)

2. D-Altronate:NAD+ 3-oxidoreductase
   H+: H + NADH: C21H27N7O14P2 + D-tagaturonate: C6H9O7 -> NAD+: C21H26N7O14P2 + D-altronate: C6H11O7  (CCO-CYTOSOL)

3. D-Altronate hydro-lyase
   D-altronate: C6H11O7 -> H2O: H2O + 2-dehydro-3-deoxy-D-gluconate: C6H9O6  (CCO-CYTOSOL)

4. beta-D-glucuronoside glucuronosohydrolase
   a beta-D-glucuronoside: + H2O: H2O -> D-glucuronate: + an alcohol:  (CCO-CYTOSOL)

5. D-glucuronate aldose-ketose-isomerase
   D-glucuronate: -> D-fructuronate: C6H9O7  (CCO-CYTOSOL)

6. D-mannonate dehydrogenase
   D-fructuronate: C6H9O7 + H+: H + NADH: C21H27N7O14P2 -> NAD+: C21H26N7O14P2 + D-mannonate: C6H11O7  (CCO-CYTOSOL)

7. D-mannonate hydro-lyase
   D-mannonate: C6H11O7 -> H2O: H2O + 2-dehydro-3-deoxy-D-gluconate: C6H9O6  (CCO-CYTOSOL)

8. ATP:2-dehydro-3-deoxy-D-gluconate 6-phosphotransferase
   2-dehydro-3-deoxy-D-gluconate: C6H9O6 + ATP: C10H12N5O13P3 -> H+: H + 2-dehydro-3-deoxy-D-gluconate-6-phosphate: C6H8O9P + ADP: C10H12N5O10P2  (CCO-CYTOSOL)

Subsystem: superpathway of hexuronide and hexuronate degradation